One subsystem of Male whole body metabolic reconstruction, Harvetta. (Digital-Metabolic-Twin-Centre/gpuGEM), a genome-scale metabolic model of Homo sapiens: 280 reactions and 100 genes (part 57 of 58).

268. ATP Synthase (Four Protons for One ATP), EC 3.6.3.14
   ADP [mitochondrion] + Phosphate [mitochondrion] + 4 Hydrogen Ion [compartment i] → Water [mitochondrion] + 3 Hydrogen Ion [mitochondrion] + Adenosine triphosphate [mitochondrion]
   Genes: ((ATP5F1D and ATP5F1A and ATP5F1B and ATP5F1C and ATP5F1E) or (ATP5F1A and ATP5F1D and ATP5F1E and ATP5F1B and ATP5F1C) or (ATP5F1D and ATP5F1C and ATP5F1A and ATP5F1E and ATP5F1B) or (ATP5F1A and ATP5F1D and ATP5F1B and ATP5F1C and ATP5F1E) or (ATP5F1D and ATP5F1A and ATP5F1E and ATP5F1B and ATP5F1C) or (ATP5F1D and ATP5F1A and ATP5F1B and ATP5F1C and ATP5F1E) or (ATP5F1D and ATP5F1A and ATP5F1E and ATP5F1B and ATP5F1C) or (ATP5F1D and ATP5F1A and ATP5F1C and ATP5F1B and ATP5F1E) or (ATP5F1A and ATP5F1C and ATP5F1D and ATP5F1B and ATP5F1E) or (ATP5F1D and ATP5F1A and ATP5F1B and ATP5F1C and ATP5F1E) or (ATP5F1D and ATP5F1E and ATP5F1B and ATP5F1C and ATP5F1A) or (ATP5F1D and ATP5F1B and ATP5F1C and ATP5F1A and ATP5F1E) or (ATP5F1D and ATP5F1C and ATP5F1B and ATP5F1A and ATP5F1E) or (ATP5F1C and ATP5F1D and ATP5F1E and ATP5F1B and ATP5F1A) or (ATP5F1D and ATP5F1A and ATP5F1C and ATP5F1E and ATP5F1B) or (ATP5F1D and ATP5F1A and ATP5F1E and ATP5F1B and ATP5F1C) or (ATP5F1D and ATP5F1C and ATP5F1A and ATP5F1B and ATP5F1E) or (ATP5F1D and ATP5F1B and ATP5F1C and ATP5F1A and ATP5F1E) or (ATP5F1C and ATP5F1D and ATP5F1B and ATP5F1A and ATP5F1E) or (ATP5F1D and ATP5F1E and ATP5F1B and ATP5F1C and ATP5F1A) or (ATP5F1C and ATP5F1D and ATP5F1A and ATP5F1B and ATP5F1E) or (ATP5F1D and ATP5F1C and ATP5F1E and ATP5F1B and ATP5F1A) or (ATP5F1A and ATP5F1C and ATP5F1D and ATP5F1E and ATP5F1B) or (ATP5F1C and ATP5F1D and ATP5F1A and ATP5F1E and ATP5F1B)) and ((ATP5MG and NSF and ATP5PD and ATP5MF and ATP5PF and ATP5MC1 and ATP5ME and ATP5PB) or (ATP5MC3 and NSF and ATP5PB and ATP5PD and ATP5ME and ATP5MG and ATP5MF and ATP5PF) or (NSF and ATP5PB and ATP5PD and ATP5ME and ATP5MG and ATP5MC2 and ATP5MF and ATP5PF) or (ATP5MG and NSF and ATP5PD and ATP5PF and ATP5MF and ATP5MC3 and ATP5ME and ATP5PB) or (NSF and ATP5PB and ATP5PD and ATP5MC1 and ATP5ME and ATP5MG and ATP5MF and ATP5PF) or (ATP5MC3 and NSF and ATP5MF and ATP5PB and ATP5PD and ATP5ME and ATP5MG and ATP5PF) or (ATP5MG and NSF and ATP5PD and ATP5MF and ATP5PF and ATP5PB and ATP5MC3 and ATP5ME) or (ATP5MC3 and ATP5MG and NSF and ATP5PD and ATP5PB and ATP5MF and ATP5PF and ATP5ME) or (ATP5MG and NSF and ATP5PD and ATP5PB and ATP5PF and ATP5MF and ATP5MC3 and ATP5ME) or (NSF and ATP5MF and ATP5PD and ATP5PF and ATP5MC1 and ATP5ME and ATP5PB and ATP5MG) or (ATP5MG and ATP5MC2 and NSF and ATP5PD and ATP5PF and ATP5MF and ATP5ME and ATP5PB) or (ATP5MG and NSF and ATP5PD and ATP5MF and ATP5PB and ATP5PF and ATP5MC3 and ATP5ME) or (ATP5MG and NSF and ATP5MC1 and ATP5MF and ATP5PB and ATP5PD and ATP5PF and ATP5ME) or (ATP5MG and NSF and ATP5PD and ATP5MF and ATP5MC3 and ATP5PF and ATP5ME and ATP5PB) or (NSF and ATP5PD and ATP5ME and ATP5PB and ATP5MG and ATP5MF and ATP5PF and ATP5MC3) or (NSF and ATP5MF and ATP5PB and ATP5PD and ATP5MC1 and ATP5ME and ATP5MG and ATP5PF) or (ATP5MG and NSF and ATP5MC1 and ATP5PD and ATP5MF and ATP5PF and ATP5ME and ATP5PB) or (NSF and ATP5PD and ATP5ME and ATP5PB and ATP5MG and ATP5PF and ATP5MC3 and ATP5MF) or (NSF and ATP5MF and ATP5PD and ATP5ME and ATP5PB and ATP5MG and ATP5MC3 and ATP5PF) or (ATP5MG and ATP5MC2 and NSF and ATP5PD and ATP5MF and ATP5PB and ATP5PF and ATP5ME) or (NSF and ATP5PD and ATP5PF and ATP5ME and ATP5PB and ATP5MG and ATP5MC3 and ATP5MF) or (NSF and ATP5PF and ATP5PB and ATP5PD and ATP5ME and ATP5MG and ATP5MC2 and ATP5MF) or (ATP5MG and ATP5MC2 and NSF and ATP5PD and ATP5MF and ATP5PF and ATP5ME and ATP5PB) or (ATP5MC3 and NSF and ATP5PB and ATP5PD and ATP5ME and ATP5MG and ATP5MF and ATP5PF) or (ATP5MG and NSF and ATP5PD and ATP5PB and ATP5PF and ATP5MF and ATP5MC3 and ATP5ME) or (NSF and ATP5MF and ATP5PB and ATP5PD and ATP5ME and ATP5MG and ATP5MC2 and ATP5PF) or (NSF and ATP5PD and ATP5MC1 and ATP5ME and ATP5PB and ATP5MG and ATP5MF and ATP5PF) or (ATP5MC3 and ATP5MG and NSF and ATP5PD and ATP5MF and ATP5PB and ATP5PF and ATP5ME) or (ATP5MG and NSF and ATP5MC1 and ATP5MF and ATP5PD and ATP5PF and ATP5ME and ATP5PB) or (NSF and ATP5PB and ATP5PF and ATP5PD and ATP5MC1 and ATP5ME and ATP5MG and ATP5MF) or (NSF and ATP5MF and ATP5PB and ATP5PD and ATP5ME and ATP5MC3 and ATP5MG and ATP5PF) or (ATP5MG and ATP5MC2 and NSF and ATP5PD and ATP5MF and ATP5PB and ATP5PF and ATP5ME) or (ATP5MG and NSF and ATP5MC1 and ATP5PB and ATP5PD and ATP5MF and ATP5PF and ATP5ME) or (ATP5MG and NSF and ATP5PD and ATP5MC2 and ATP5PB and ATP5PF and ATP5MF and ATP5ME) or (ATP5MG and NSF and ATP5MC1 and ATP5PD and ATP5MF and ATP5PF and ATP5ME and ATP5PB) or (NSF and ATP5PD and ATP5ME and ATP5MC3 and ATP5PB and ATP5MG and ATP5MF and ATP5PF) or (ATP5MC2 and NSF and ATP5MF and ATP5PB and ATP5PD and ATP5ME and ATP5MG and ATP5PF) or (NSF and ATP5MF and ATP5PB and ATP5PD and ATP5ME and ATP5MG and ATP5MC3 and ATP5PF) or (ATP5MC3 and ATP5MG and NSF and ATP5PD and ATP5MF and ATP5PF and ATP5PB and ATP5ME) or (NSF and ATP5PB and ATP5PD and ATP5PF and ATP5ME and ATP5MG and ATP5MC3 and ATP5MF) or (ATP5MG and NSF and ATP5PD and ATP5PF and ATP5PB and ATP5MF and ATP5MC3 and ATP5ME) or (NSF and ATP5PB and ATP5PF and ATP5PD and ATP5ME and ATP5MC3 and ATP5MG and ATP5MF) or (NSF and ATP5PB and ATP5PD and ATP5ME and ATP5MC3 and ATP5MG and ATP5MF and ATP5PF) or (NSF and ATP5PF and ATP5PD and ATP5MC1 and ATP5ME and ATP5PB and ATP5MG and ATP5MF) or (ATP5MG and NSF and ATP5MC1 and ATP5PD and ATP5PB and ATP5PF and ATP5MF and ATP5ME) or (ATP5MG and NSF and ATP5PD and ATP5PB and ATP5PF and ATP5MF and ATP5MC1 and ATP5ME) or (ATP5MC3 and NSF and ATP5PB and ATP5PD and ATP5ME and ATP5MG and ATP5MF and ATP5PF) or (ATP5MG and NSF and ATP5PD and ATP5MF and ATP5PF and ATP5MC1 and ATP5ME and ATP5PB) or (ATP5MG and NSF and ATP5MC1 and ATP5PD and ATP5MF and ATP5PF and ATP5PB and ATP5ME) or (ATP5MG and NSF and ATP5PD and ATP5MF and ATP5PF and ATP5ME and ATP5MC3 and ATP5PB) or (ATP5MG and ATP5MC2 and NSF and ATP5PD and ATP5PB and ATP5PF and ATP5MF and ATP5ME) or (ATP5MG and ATP5MC2 and NSF and ATP5PD and ATP5PF and ATP5MF and ATP5PB and ATP5ME) or (ATP5MG and NSF and ATP5MC1 and ATP5PF and ATP5PB and ATP5PD and ATP5MF and ATP5ME) or (ATP5MG and NSF and ATP5MC1 and ATP5PD and ATP5PB and ATP5PF and ATP5MF and ATP5ME) or (ATP5MG and NSF and ATP5PD and ATP5MF and ATP5MC2 and ATP5PB and ATP5PF and ATP5ME) or (NSF and ATP5PB and ATP5PD and ATP5ME and ATP5MG and ATP5MF and ATP5PF and ATP5MC3) or (ATP5MG and NSF and ATP5MC1 and ATP5MF and ATP5PB and ATP5PD and ATP5PF and ATP5ME) or (ATP5MG and NSF and ATP5PD and ATP5PB and ATP5PF and ATP5MF and ATP5ME and ATP5MC3) or (ATP5MG and NSF and ATP5PD and ATP5MF and ATP5PF and ATP5PB and ATP5MC1 and ATP5ME) or (NSF and ATP5PB and ATP5PD and ATP5PF and ATP5ME and ATP5MG and ATP5MC2 and ATP5MF) or (ATP5MC3 and NSF and ATP5PB and ATP5PD and ATP5ME and ATP5MG and ATP5PF and ATP5MF) or (NSF and ATP5PD and ATP5ME and ATP5PB and ATP5MG and ATP5MC2 and ATP5MF and ATP5PF) or (ATP5MG and ATP5MC2 and NSF and ATP5PD and ATP5MF and ATP5PB and ATP5PF and ATP5ME) or (ATP5MC2 and NSF and ATP5MF and ATP5PD and ATP5ME and ATP5PB and ATP5MG and ATP5PF) or (ATP5MG and NSF and ATP5PD and ATP5MF and ATP5MC2 and ATP5PB and ATP5PF and ATP5ME) or (ATP5MG and NSF and ATP5PD and ATP5PB and ATP5MF and ATP5PF and ATP5MC1 and ATP5ME) or (ATP5MC3 and ATP5MG and NSF and ATP5PD and ATP5PB and ATP5MF and ATP5PF and ATP5ME) or (NSF and ATP5PF and ATP5PB and ATP5PD and ATP5ME and ATP5MG and ATP5MF and ATP5MC3) or (ATP5MC3 and NSF and ATP5PD and ATP5ME and ATP5PB and ATP5MG and ATP5MF and ATP5PF) or (ATP5MC2 and NSF and ATP5PB and ATP5PD and ATP5ME and ATP5MG and ATP5PF and ATP5MF) or (ATP5MG and NSF and ATP5PD and ATP5MF and ATP5PB and ATP5PF and ATP5MC1 and ATP5ME) or (NSF and ATP5PD and ATP5MC1 and ATP5ME and ATP5PB and ATP5MG and ATP5PF and ATP5MF) or (ATP5MC3 and NSF and ATP5MF and ATP5PB and ATP5PD and ATP5ME and ATP5MG and ATP5PF) or (ATP5MC2 and NSF and ATP5PB and ATP5PD and ATP5ME and ATP5MG and ATP5MF and ATP5PF) or (NSF and ATP5PB and ATP5PD and ATP5ME and ATP5MG and ATP5MF and ATP5PF and ATP5MC3) or (ATP5MG and NSF and ATP5PD and ATP5MF and ATP5PB and ATP5PF and ATP5ME and ATP5MC3) or (ATP5MC3 and NSF and ATP5PF and ATP5PD and ATP5ME and ATP5PB and ATP5MG and ATP5MF) or (ATP5MG and NSF and ATP5PD and ATP5PB and ATP5MF and ATP5PF and ATP5MC1 and ATP5ME) or (ATP5MG and NSF and ATP5PD and ATP5PF and ATP5MF and ATP5MC2 and ATP5PB and ATP5ME) or (ATP5MG and NSF and ATP5MC1 and ATP5PD and ATP5MF and ATP5PF and ATP5ME and ATP5PB) or (NSF and ATP5PB and ATP5PD and ATP5ME and ATP5MG and ATP5MC2 and ATP5MF and ATP5PF) or (NSF and ATP5MF and ATP5PF and ATP5PB and ATP5PD and ATP5MC1 and ATP5ME and ATP5MG) or (NSF and ATP5PF and ATP5PD and ATP5ME and ATP5PB and ATP5MG and ATP5MF and ATP5MC3) or (ATP5MC3 and NSF and ATP5MF and ATP5PB and ATP5PD and ATP5ME and ATP5MG and ATP5PF) or (ATP5MG and ATP5MC2 and NSF and ATP5PD and ATP5PF and ATP5MF and ATP5ME and ATP5PB) or (NSF and ATP5MF and ATP5PD and ATP5ME and ATP5PB and ATP5MG and ATP5PF and ATP5MC3) or (ATP5MG and NSF and ATP5PD and ATP5MF and ATP5PB and ATP5PF and ATP5MC3 and ATP5ME) or (ATP5MG and NSF and ATP5PD and ATP5MF and ATP5PB and ATP5PF and ATP5MC1 and ATP5ME) or (ATP5MG and ATP5MC2 and NSF and ATP5PD and ATP5PB and ATP5MF and ATP5PF and ATP5ME) or (ATP5MC3 and ATP5MG and NSF and ATP5PD and ATP5MF and ATP5PB and ATP5PF and ATP5ME) or (ATP5MG and NSF and ATP5PD and ATP5PF and ATP5MF and ATP5ME and ATP5MC3 and ATP5PB) or (ATP5MC2 and NSF and ATP5PD and ATP5PF and ATP5ME and ATP5PB and ATP5MG and ATP5MF) or (ATP5MC2 and NSF and ATP5MF and ATP5PB and ATP5PF and ATP5PD and ATP5ME and ATP5MG) or (ATP5MC3 and NSF and ATP5PD and ATP5ME and ATP5PB and ATP5MG and ATP5PF and ATP5MF) or (NSF and ATP5PF and ATP5PB and ATP5PD and ATP5ME and ATP5MC3 and ATP5MG and ATP5MF) or (NSF and ATP5PF and ATP5PD and ATP5ME and ATP5MC3 and ATP5PB and ATP5MG and ATP5MF) or (ATP5MG and NSF and ATP5PD and ATP5MF and ATP5MC3 and ATP5PF and ATP5ME and ATP5PB) or (ATP5MG and NSF and ATP5MC1 and ATP5PF and ATP5PD and ATP5MF and ATP5ME and ATP5PB) or (ATP5MG and NSF and ATP5PD and ATP5PB and ATP5MF and ATP5MC1 and ATP5PF and ATP5ME) or (ATP5MG and NSF and ATP5PD and ATP5PF and ATP5MF and ATP5ME and ATP5MC3 and ATP5PB) or (ATP5MC3 and ATP5MG and NSF and ATP5PD and ATP5MF and ATP5PB and ATP5PF and ATP5ME) or (ATP5MG and NSF and ATP5MC1 and ATP5PB and ATP5PD and ATP5MF and ATP5PF and ATP5ME) or (ATP5MG and NSF and ATP5PD and ATP5MF and ATP5PB and ATP5MC1 and ATP5PF and ATP5ME) or (NSF and ATP5MF and ATP5PD and ATP5ME and ATP5PB and ATP5MG and ATP5PF and ATP5MC3) or (NSF and ATP5PB and ATP5PD and ATP5ME and ATP5MG and ATP5MC3 and ATP5MF and ATP5PF) or (ATP5MG and ATP5MC2 and NSF and ATP5PD and ATP5MF and ATP5PF and ATP5ME and ATP5PB) or (ATP5MG and NSF and ATP5PD and ATP5PB and ATP5PF and ATP5MF and ATP5ME and ATP5MC3) or (ATP5MC3 and NSF and ATP5MF and ATP5PF and ATP5PD and ATP5ME and ATP5PB and ATP5MG) or (NSF and ATP5PB and ATP5PF and ATP5PD and ATP5ME and ATP5MG and ATP5MC3 and ATP5MF) or (ATP5MG and NSF and ATP5PD and ATP5MF and ATP5PF and ATP5MC3 and ATP5ME and ATP5PB) or (ATP5MC3 and ATP5MG and NSF and ATP5PD and ATP5PB and ATP5MF and ATP5PF and ATP5ME) or (ATP5MG and NSF and ATP5MC1 and ATP5PD and ATP5PF and ATP5MF and ATP5ME and ATP5PB) or (NSF and ATP5MF and ATP5PB and ATP5PD and ATP5ME and ATP5MG and ATP5MC3 and ATP5PF) or (ATP5MG and NSF and ATP5PD and ATP5PB and ATP5MF and ATP5MC3 and ATP5PF and ATP5ME) or (ATP5MG and NSF and ATP5PD and ATP5MF and ATP5PF and ATP5MC3 and ATP5ME and ATP5PB) or (ATP5MG and NSF and ATP5MC1 and ATP5PF and ATP5MF and ATP5PD and ATP5ME and ATP5PB) or (ATP5MC2 and NSF and ATP5PB and ATP5PD and ATP5ME and ATP5MG and ATP5MF and ATP5PF) or (ATP5MG and ATP5MC2 and NSF and ATP5PD and ATP5MF and ATP5PB and ATP5PF and ATP5ME) or (NSF and ATP5PB and ATP5PD and ATP5ME and ATP5MG and ATP5MC2 and ATP5MF and ATP5PF) or (NSF and ATP5PB and ATP5PD and ATP5ME and ATP5MC3 and ATP5MG and ATP5PF and ATP5MF) or (ATP5MG and NSF and ATP5PD and ATP5MF and ATP5PF and ATP5MC1 and ATP5ME and ATP5PB) or (ATP5MG and NSF and ATP5PD and ATP5MF and ATP5PF and ATP5ME and ATP5MC3 and ATP5PB) or (ATP5MG and NSF and ATP5PD and ATP5MF and ATP5MC2 and ATP5PB and ATP5PF and ATP5ME) or (NSF and ATP5PB and ATP5PD and ATP5ME and ATP5MC3 and ATP5MG and ATP5MF and ATP5PF) or (ATP5MG and NSF and ATP5PD and ATP5PB and ATP5PF and ATP5MF and ATP5ME and ATP5MC3) or (ATP5MG and NSF and ATP5MC1 and ATP5PD and ATP5MF and ATP5PB and ATP5PF and ATP5ME) or (ATP5MG and NSF and ATP5PD and ATP5MF and ATP5PF and ATP5ME and ATP5MC3 and ATP5PB) or (ATP5MG and NSF and ATP5PD and ATP5MF and ATP5PB and ATP5MC2 and ATP5PF and ATP5ME) or (NSF and ATP5PD and ATP5MC1 and ATP5ME and ATP5PB and ATP5MG and ATP5MF and ATP5PF) or (ATP5MG and ATP5MC2 and NSF and ATP5PD and ATP5PB and ATP5MF and ATP5PF and ATP5ME) or (ATP5MC3 and NSF and ATP5PB and ATP5PD and ATP5PF and ATP5ME and ATP5MG and ATP5MF) or (NSF and ATP5MF and ATP5PB and ATP5PD and ATP5ME and ATP5MC3 and ATP5MG and ATP5PF) or (NSF and ATP5PD and ATP5MC1 and ATP5ME and ATP5PB and ATP5MG and ATP5MF and ATP5PF) or (NSF and ATP5MF and ATP5PB and ATP5PD and ATP5MC1 and ATP5ME and ATP5MG and ATP5PF) or (ATP5MG and NSF and ATP5MC1 and ATP5PD and ATP5MF and ATP5PB and ATP5PF and ATP5ME) or (ATP5MG and NSF and ATP5MC1 and ATP5PD and ATP5PB and ATP5PF and ATP5MF and ATP5ME) or (ATP5MC3 and NSF and ATP5MF and ATP5PF and ATP5PB and ATP5PD and ATP5ME and ATP5MG) or (ATP5MG and NSF and ATP5PD and ATP5MF and ATP5PF and ATP5ME and ATP5MC3 and ATP5PB) or (ATP5MG and NSF and ATP5MC1 and ATP5PD and ATP5PB and ATP5MF and ATP5PF and ATP5ME) or (ATP5MG and NSF and ATP5PD and ATP5PB and ATP5MF and ATP5PF and ATP5MC1 and ATP5ME) or (ATP5MC3 and ATP5MG and NSF and ATP5PD and ATP5MF and ATP5PB and ATP5PF and ATP5ME) or (ATP5MG and NSF and ATP5PD and ATP5PB and ATP5MF and ATP5PF and ATP5ME and ATP5MC3) or (NSF and ATP5PB and ATP5PF and ATP5PD and ATP5ME and ATP5MG and ATP5MC2 and ATP5MF) or (ATP5MC3 and NSF and ATP5PB and ATP5PD and ATP5PF and ATP5ME and ATP5MG and ATP5MF) or (ATP5MC2 and NSF and ATP5MF and ATP5PF and ATP5PB and ATP5PD and ATP5ME and ATP5MG) or (ATP5MG and ATP5MC2 and NSF and ATP5PD and ATP5PF and ATP5MF and ATP5ME and ATP5PB) or (NSF and ATP5MF and ATP5PB and ATP5PD and ATP5ME and ATP5MC3 and ATP5MG and ATP5PF) or (ATP5MG and NSF and ATP5PD and ATP5PB and ATP5MF and ATP5PF and ATP5MC1 and ATP5ME) or (ATP5MC2 and NSF and ATP5PB and ATP5PD and ATP5ME and ATP5MG and ATP5PF and ATP5MF) or (ATP5MG and NSF and ATP5PD and ATP5MF and ATP5PB and ATP5PF and ATP5MC1 and ATP5ME) or (ATP5MG and NSF and ATP5MC1 and ATP5PD and ATP5MF and ATP5PB and ATP5PF and ATP5ME) or (ATP5MG and NSF and ATP5PD and ATP5MF and ATP5MC2 and ATP5PF and ATP5ME and ATP5PB) or (ATP5MC3 and NSF and ATP5PB and ATP5PD and ATP5ME and ATP5MG and ATP5PF and ATP5MF) or (ATP5MG and NSF and ATP5PD and ATP5MF and ATP5MC2 and ATP5PF and ATP5ME and ATP5PB) or (NSF and ATP5PB and ATP5PD and ATP5MC1 and ATP5ME and ATP5MG and ATP5MF and ATP5PF) or (ATP5MG and NSF and ATP5PD and ATP5MF and ATP5PB and ATP5PF and ATP5ME and ATP5MC3) or (ATP5MG and NSF and ATP5PD and ATP5MF and ATP5MC2 and ATP5PB and ATP5PF and ATP5ME) or (NSF and ATP5PD and ATP5PF and ATP5ME and ATP5PB and ATP5MG and ATP5MC2 and ATP5MF) or (ATP5MG and ATP5MC2 and NSF and ATP5PD and ATP5PB and ATP5PF and ATP5MF and ATP5ME) or (ATP5MG and NSF and ATP5PD and ATP5PB and ATP5PF and ATP5MF and ATP5ME and ATP5MC3) or (ATP5MG and NSF and ATP5PD and ATP5MF and ATP5MC3 and ATP5PF and ATP5ME and ATP5PB) or (ATP5MG and ATP5MC2 and NSF and ATP5PD and ATP5PF and ATP5PB and ATP5MF and ATP5ME) or (NSF and ATP5PB and ATP5PD and ATP5ME and ATP5MG and ATP5PF and ATP5MC3 and ATP5MF) or (ATP5MG and NSF and ATP5PD and ATP5PF and ATP5MF and ATP5PB and ATP5ME and ATP5MC3) or (NSF and ATP5PD and ATP5ME and ATP5PB and ATP5MG and ATP5MC3 and ATP5MF and ATP5PF) or (NSF and ATP5PD and ATP5MC1 and ATP5ME and ATP5PB and ATP5MG and ATP5PF and ATP5MF) or (ATP5MG and NSF and ATP5PD and ATP5PB and ATP5PF and ATP5MF and ATP5ME and ATP5MC3) or (ATP5MG and NSF and ATP5PD and ATP5PB and ATP5MC2 and ATP5PF and ATP5MF and ATP5ME) or (ATP5MC3 and NSF and ATP5PD and ATP5ME and ATP5PB and ATP5MG and ATP5MF and ATP5PF) or (ATP5MG and NSF and ATP5MC1 and ATP5PB and ATP5PD and ATP5PF and ATP5MF and ATP5ME) or (ATP5MC2 and NSF and ATP5PF and ATP5PB and ATP5PD and ATP5ME and ATP5MG and ATP5MF) or (ATP5MG and NSF and ATP5PD and ATP5PF and ATP5MF and ATP5MC3 and ATP5ME and ATP5PB) or (NSF and ATP5PB and ATP5PD and ATP5MC1 and ATP5ME and ATP5MG and ATP5PF and ATP5MF) or (ATP5MC3 and NSF and ATP5MF and ATP5PB and ATP5PF and ATP5PD and ATP5ME and ATP5MG) or (ATP5MG and NSF and ATP5PD and ATP5PB and ATP5PF and ATP5MF and ATP5MC3 and ATP5ME) or (ATP5MG and NSF and ATP5MC1 and ATP5PD and ATP5MF and ATP5PF and ATP5ME and ATP5PB) or (NSF and ATP5MF and ATP5PB and ATP5PD and ATP5ME and ATP5MG and ATP5MC2 and ATP5PF) or (ATP5MG and NSF and ATP5PD and ATP5PB and ATP5MF and ATP5MC2 and ATP5PF and ATP5ME) or (ATP5MG and NSF and ATP5PD and ATP5MF and ATP5PB and ATP5PF and ATP5MC1 and ATP5ME) or (ATP5MG and ATP5MC2 and NSF and ATP5PD and ATP5MF and ATP5PF and ATP5ME and ATP5PB) or (ATP5MG and NSF and ATP5MC1 and ATP5MF and ATP5PD and ATP5PF and ATP5ME and ATP5PB) or (NSF and ATP5PF and ATP5PD and ATP5ME and ATP5PB and ATP5MG and ATP5MC2 and ATP5MF)or (ATP5MG and NSF and ATP5PD and ATP5MF and ATP5MC2 and ATP5PB and ATP5PF and ATP5ME) or (ATP5MC3 and ATP5MG and NSF and ATP5PD and ATP5PB and ATP5PF and ATP5MF and ATP5ME) or (ATP5MG and NSF and ATP5MC1 and ATP5PB and ATP5PF and ATP5PD and ATP5MF and ATP5ME) or (ATP5MG and NSF and ATP5PD and ATP5MF and ATP5MC1 and ATP5PF and ATP5ME and ATP5PB) or (ATP5MC3 and ATP5MG and NSF and ATP5PD and ATP5MF and ATP5PF and ATP5ME and ATP5PB) or (NSF and ATP5PB and ATP5PD and ATP5ME and ATP5MG and ATP5MC2 and ATP5MF and ATP5PF) or (ATP5MC3 and ATP5MG and NSF and ATP5PD and ATP5PF and ATP5MF and ATP5ME and ATP5PB) or (ATP5MG and NSF and ATP5PD and ATP5MF and ATP5MC3 and ATP5PF and ATP5ME and ATP5PB) or (ATP5MG and NSF and ATP5PD and ATP5PB and ATP5MF and ATP5MC3 and ATP5PF and ATP5ME) or (ATP5MG and NSF and ATP5PD and ATP5PF and ATP5MF and ATP5ME and ATP5MC3 and ATP5PB) or (ATP5MG and NSF and ATP5PD and ATP5MF and ATP5PB and ATP5PF and ATP5ME and ATP5MC3) or (NSF and ATP5PB and ATP5PD and ATP5ME and ATP5MG and ATP5MF and ATP5PF and ATP5MC3) or (NSF and ATP5MF and ATP5PB and ATP5PD and ATP5PF and ATP5ME and ATP5MG and ATP5MC2) or (ATP5MG and NSF and ATP5MC1 and ATP5PD and ATP5MF and ATP5PF and ATP5ME and ATP5PB) or (NSF and ATP5PB and ATP5PD and ATP5PF and ATP5MC1 and ATP5ME and ATP5MG and ATP5MF) or (ATP5MG and NSF and ATP5MC1 and ATP5PD and ATP5PB and ATP5MF and ATP5PF and ATP5ME) or (ATP5MG and NSF and ATP5PD and ATP5MF and ATP5PF and ATP5MC2 and ATP5ME and ATP5PB) or (ATP5MG and NSF and ATP5MC1 and ATP5PD and ATP5PB and ATP5MF and ATP5PF and ATP5ME) or (NSF and ATP5PB and ATP5PD and ATP5PF and ATP5ME and ATP5MC3 and ATP5MG and ATP5MF) or (NSF and ATP5PD and ATP5ME and ATP5MC3 and ATP5PB and ATP5MG and ATP5MF and ATP5PF) or (ATP5MG and NSF and ATP5MC1 and ATP5PD and ATP5MF and ATP5PF and ATP5ME and ATP5PB) or (NSF and ATP5PB and ATP5PF and ATP5PD and ATP5ME and ATP5MG and ATP5MF and ATP5MC3) or (ATP5MG and NSF and ATP5PD and ATP5MC2 and ATP5PB and ATP5MF and ATP5PF and ATP5ME) or (NSF and ATP5PD and ATP5ME and ATP5MC3 and ATP5PB and ATP5MG and ATP5PF and ATP5MF) or (ATP5MG and NSF and ATP5PD and ATP5MF and ATP5PB and ATP5MC3 and ATP5PF and ATP5ME) or (ATP5MC3 and ATP5MG and NSF and ATP5PD and ATP5MF and ATP5PB and ATP5PF and ATP5ME) or (ATP5MG and NSF and ATP5PD and ATP5PB and ATP5MF and ATP5MC3 and ATP5PF and ATP5ME) or (ATP5MC2 and NSF and ATP5MF and ATP5PD and ATP5PF and ATP5ME and ATP5PB and ATP5MG) or (ATP5MG and NSF and ATP5PD and ATP5MF and ATP5PB and ATP5MC3 and ATP5PF and ATP5ME) or (NSF and ATP5PB and ATP5PD and ATP5ME and ATP5MC3 and ATP5MG and ATP5MF and ATP5PF) or (ATP5MC3 and ATP5MG and NSF and ATP5PD and ATP5MF and ATP5PB and ATP5PF and ATP5ME) or (ATP5MG and NSF and ATP5PD and ATP5MF and ATP5PF and ATP5MC1 and ATP5ME and ATP5PB) or (ATP5MG and NSF and ATP5PD and ATP5MF and ATP5PB and ATP5PF and ATP5MC1 and ATP5ME)or (NSF and ATP5PB and ATP5PD and ATP5MC1 and ATP5ME and ATP5MG and ATP5PF and ATP5MF) or (ATP5MG and NSF and ATP5PD and ATP5MF and ATP5PB and ATP5PF and ATP5MC1 and ATP5ME) or (ATP5MG and ATP5MC2 and NSF and ATP5PD and ATP5MF and ATP5PF and ATP5ME and ATP5PB) or (ATP5MG and NSF and ATP5PD and ATP5MF and ATP5MC3 and ATP5PF and ATP5ME and ATP5PB) or (ATP5MG and NSF and ATP5PD and ATP5MF and ATP5PB and ATP5MC2 and ATP5PF and ATP5ME) or (ATP5MG and NSF and ATP5PD and ATP5MF and ATP5MC2 and ATP5PF and ATP5ME and ATP5PB) or (ATP5MG and NSF and ATP5PD and ATP5PB and ATP5PF and ATP5MF and ATP5MC3 and ATP5ME) or (ATP5MG and ATP5MC2 and NSF and ATP5PD and ATP5PB and ATP5PF and ATP5MF and ATP5ME) or (ATP5MC3 and ATP5MG and NSF and ATP5PD and ATP5MF and ATP5PB and ATP5PF and ATP5ME) or (ATP5MC3 and NSF and ATP5PF and ATP5PB and ATP5PD and ATP5ME and ATP5MG and ATP5MF) or (NSF and ATP5PD and ATP5ME and ATP5MC3 and ATP5PB and ATP5MG and ATP5MF and ATP5PF) or (ATP5MC2 and NSF and ATP5PB and ATP5PF and ATP5PD and ATP5ME and ATP5MG and ATP5MF)or (ATP5MG and NSF and ATP5MC1 and ATP5MF and ATP5PD and ATP5PF and ATP5ME and ATP5PB) or (ATP5MC3 and NSF and ATP5MF and ATP5PB and ATP5PD and ATP5ME and ATP5MG and ATP5PF) or (NSF and ATP5MF and ATP5PB and ATP5PD and ATP5ME and ATP5MG and ATP5MC2 and ATP5PF) or (ATP5MG and NSF and ATP5MC1 and ATP5MF and ATP5PB and ATP5PD and ATP5PF and ATP5ME) or (ATP5MG and NSF and ATP5MC1 and ATP5MF and ATP5PB and ATP5PD and ATP5PF and ATP5ME) or (ATP5MG and NSF and ATP5MC1 and ATP5PD and ATP5MF and ATP5PB and ATP5PF and ATP5ME) or (ATP5MC3 and NSF and ATP5MF and ATP5PD and ATP5ME and ATP5PB and ATP5MG and ATP5PF) or (ATP5MC2 and NSF and ATP5PB and ATP5PF and ATP5PD and ATP5ME and ATP5MG and ATP5MF) or (ATP5MC3 and NSF and ATP5PB and ATP5PD and ATP5ME and ATP5MG and ATP5MF and ATP5PF) or (NSF and ATP5PD and ATP5MC1 and ATP5ME and ATP5PB and ATP5MG and ATP5MF and ATP5PF) or (ATP5MG and NSF and ATP5MC1 and ATP5PB and ATP5PD and ATP5MF and ATP5PF and ATP5ME) or (NSF and ATP5PB and ATP5PD and ATP5ME and ATP5MG and ATP5MC2 and ATP5PF and ATP5MF) or (NSF and ATP5PD and ATP5ME and ATP5MC3 and ATP5PB and ATP5MG and ATP5PF and ATP5MF) or (ATP5MC2 and NSF and ATP5PB and ATP5PD and ATP5ME and ATP5MG and ATP5MF and ATP5PF) or (NSF and ATP5MF and ATP5PF and ATP5PB and ATP5PD and ATP5ME and ATP5MG and ATP5MC2) or (NSF and ATP5PB and ATP5PD and ATP5MC1 and ATP5ME and ATP5MG and ATP5MF and ATP5PF) or (NSF and ATP5PB and ATP5PD and ATP5ME and ATP5MG and ATP5MF and ATP5PF and ATP5MC3) or (NSF and ATP5PF and ATP5PD and ATP5MC1 and ATP5ME and ATP5PB and ATP5MG and ATP5MF) or (ATP5MG and NSF and ATP5MC1 and ATP5PD and ATP5PF and ATP5MF and ATP5ME and ATP5PB) or (ATP5MG and NSF and ATP5PD and ATP5MF and ATP5PB and ATP5MC3 and ATP5PF and ATP5ME) or (ATP5MG and NSF and ATP5MC1 and ATP5PD and ATP5PF and ATP5PB and ATP5MF and ATP5ME) or (ATP5MG and NSF and ATP5PD and ATP5MF and ATP5PB and ATP5MC2 and ATP5PF and ATP5ME) or (ATP5MC2 and NSF and ATP5PB and ATP5PD and ATP5PF and ATP5ME and ATP5MG and ATP5MF) or (ATP5MG and NSF and ATP5MC1 and ATP5MF and ATP5PD and ATP5PF and ATP5ME and ATP5PB) or (ATP5MC3 and ATP5MG and NSF and ATP5PD and ATP5PB and ATP5PF and ATP5MF and ATP5ME) or (ATP5MG and NSF and ATP5PD and ATP5PB and ATP5PF and ATP5MF and ATP5MC1 and ATP5ME) or (ATP5MC3 and ATP5MG and NSF and ATP5PD and ATP5PB and ATP5MF and ATP5PF and ATP5ME) or (ATP5MC2 and NSF and ATP5PD and ATP5ME and ATP5PB and ATP5MG and ATP5MF and ATP5PF) or (ATP5MG and NSF and ATP5PD and ATP5PF and ATP5MF and ATP5MC1 and ATP5ME and ATP5PB) or (NSF and ATP5PD and ATP5ME and ATP5PB and ATP5MG and ATP5MF and ATP5PF and ATP5MC3) or (ATP5MG and NSF and ATP5PD and ATP5MF and ATP5PF and ATP5ME and ATP5MC3 and ATP5PB) or (ATP5MG and ATP5MC2 and NSF and ATP5PD and ATP5MF and ATP5PB and ATP5PF and ATP5ME) or (ATP5MC3 and ATP5MG and NSF and ATP5PD and ATP5MF and ATP5PF and ATP5ME and ATP5PB) or (NSF and ATP5PB and ATP5PD and ATP5PF and ATP5MC1 and ATP5ME and ATP5MG and ATP5MF) or (ATP5MG and NSF and ATP5PD and ATP5PB and ATP5MF and ATP5PF and ATP5MC3 and ATP5ME) or (ATP5MG and NSF and ATP5MC1 and ATP5PD and ATP5PB and ATP5MF and ATP5PF and ATP5ME) or (ATP5MG and ATP5MC2 and NSF and ATP5PD and ATP5MF and ATP5PB and ATP5PF and ATP5ME) or (ATP5MG and NSF and ATP5PD and ATP5MF and ATP5PB and ATP5MC2 and ATP5PF and ATP5ME) or (NSF and ATP5MF and ATP5PB and ATP5PF and ATP5PD and ATP5MC1 and ATP5ME and ATP5MG) or (ATP5MG and NSF and ATP5MC1 and ATP5PB and ATP5PD and ATP5PF and ATP5MF and ATP5ME) or (ATP5MG and NSF and ATP5PD and ATP5PB and ATP5MF and ATP5PF and ATP5ME and ATP5MC3) or (ATP5MC3 and ATP5MG and NSF and ATP5PD and ATP5PB and ATP5MF and ATP5PF and ATP5ME) or (ATP5MG and NSF and ATP5PD and ATP5MC2 and ATP5PF and ATP5MF and ATP5ME and ATP5PB) or (ATP5MG and NSF and ATP5MC1 and ATP5MF and ATP5PB and ATP5PD and ATP5PF and ATP5ME) or (ATP5MG and NSF and ATP5MC1 and ATP5MF and ATP5PB and ATP5PD and ATP5PF and ATP5ME) or (ATP5MG and NSF and ATP5PD and ATP5MF and ATP5MC2 and ATP5PF and ATP5ME and ATP5PB) or (ATP5MG and NSF and ATP5PD and ATP5MF and ATP5PB and ATP5PF and ATP5ME and ATP5MC3) or (ATP5MC3 and ATP5MG and NSF and ATP5PD and ATP5MF and ATP5PF and ATP5ME and ATP5PB) or (ATP5MC2 and NSF and ATP5PB and ATP5PD and ATP5ME and ATP5MG and ATP5PF and ATP5MF) or (NSF and ATP5MF and ATP5PB and ATP5PD and ATP5PF and ATP5MC1 and ATP5ME and ATP5MG) or (NSF and ATP5MF and ATP5PD and ATP5PF and ATP5ME and ATP5PB and ATP5MG and ATP5MC3) or (ATP5MG and NSF and ATP5PD and ATP5MF and ATP5PB and ATP5PF and ATP5ME and ATP5MC3) or (ATP5MG and NSF and ATP5PD and ATP5PB and ATP5MF and ATP5MC2 and ATP5PF and ATP5ME) or (ATP5MG and NSF and ATP5PD and ATP5MF and ATP5PF and ATP5MC1 and ATP5ME and ATP5PB) or (ATP5MG and NSF and ATP5PD and ATP5MF and ATP5PB and ATP5MC3 and ATP5PF and ATP5ME) or (ATP5MC3 and ATP5MG and NSF and ATP5PD and ATP5PF and ATP5MF and ATP5ME and ATP5PB) or (ATP5MC3 and ATP5MG and NSF and ATP5PD and ATP5MF and ATP5PB and ATP5PF and ATP5ME) or (ATP5MG and ATP5MC2 and NSF and ATP5PD and ATP5MF and ATP5PF and ATP5ME and ATP5PB) or (ATP5MC3 and NSF and ATP5PB and ATP5PD and ATP5PF and ATP5ME and ATP5MG and ATP5MF) or (ATP5MC3 and NSF and ATP5PB and ATP5PD and ATP5ME and ATP5MG and ATP5MF and ATP5PF) or (NSF and ATP5MF and ATP5PB and ATP5PD and ATP5ME and ATP5MG and ATP5MC2 and ATP5PF) or (NSF and ATP5PB and ATP5PD and ATP5PF and ATP5ME and ATP5MC3 and ATP5MG and ATP5MF) or (ATP5MG and NSF and ATP5PD and ATP5MF and ATP5PB and ATP5PF and ATP5ME and ATP5MC3) or (ATP5MG and ATP5MC2 and NSF and ATP5PD and ATP5MF and ATP5PF and ATP5ME and ATP5PB) or (ATP5MG and NSF and ATP5PD and ATP5PB and ATP5MF and ATP5PF and ATP5ME and ATP5MC3) or (NSF and ATP5MF and ATP5PB and ATP5PD and ATP5PF and ATP5MC1 and ATP5ME and ATP5MG) or (ATP5MC2 and NSF and ATP5PB and ATP5PD and ATP5PF and ATP5ME and ATP5MG and ATP5MF) or (ATP5MG and NSF and ATP5PD and ATP5MC2 and ATP5PF and ATP5MF and ATP5ME and ATP5PB) or (ATP5MG and NSF and ATP5MC1 and ATP5PD and ATP5PB and ATP5MF and ATP5PF and ATP5ME) or (ATP5MG and ATP5MC2 and NSF and ATP5PD and ATP5PB and ATP5MF and ATP5PF and ATP5ME) or (NSF and ATP5MF and ATP5PB and ATP5PD and ATP5ME and ATP5MG and ATP5MC2 and ATP5PF) or (ATP5MC3 and NSF and ATP5PF and ATP5PD and ATP5ME and ATP5PB and ATP5MG and ATP5MF) or (ATP5MG and NSF and ATP5MC1 and ATP5PB and ATP5PD and ATP5PF and ATP5MF and ATP5ME) or (ATP5MG and NSF and ATP5MC1 and ATP5PD and ATP5MF and ATP5PB and ATP5PF and ATP5ME) or (ATP5MG and NSF and ATP5MC1 and ATP5PB and ATP5MF and ATP5PD and ATP5PF and ATP5ME) or (ATP5MG and NSF and ATP5PD and ATP5PB and ATP5PF and ATP5MF and ATP5MC1 and ATP5ME) or (ATP5MG and NSF and ATP5PD and ATP5MF and ATP5PB and ATP5PF and ATP5ME and ATP5MC3) or (ATP5MC2 and NSF and ATP5MF and ATP5PB and ATP5PD and ATP5PF and ATP5ME and ATP5MG) or (NSF and ATP5PF and ATP5PD and ATP5ME and ATP5PB and ATP5MG and ATP5MC2 and ATP5MF) or (ATP5MG and NSF and ATP5MC1 and ATP5MF and ATP5PD and ATP5PF and ATP5ME and ATP5PB) or (ATP5MG and NSF and ATP5PD and ATP5PB and ATP5MC2 and ATP5MF and ATP5PF and ATP5ME) or (ATP5MC3 and ATP5MG and NSF and ATP5PD and ATP5MF and ATP5PB and ATP5PF and ATP5ME) or (NSF and ATP5PD and ATP5ME and ATP5PB and ATP5MG and ATP5MF and ATP5MC3 and ATP5PF) or (ATP5MG and ATP5MC2 and NSF and ATP5PD and ATP5MF and ATP5PF and ATP5ME and ATP5PB) or (ATP5MC2 and NSF and ATP5PB and ATP5PD and ATP5ME and ATP5MG and ATP5MF and ATP5PF) or (NSF and ATP5MF and ATP5PB and ATP5PD and ATP5PF and ATP5ME and ATP5MG and ATP5MC3) or (ATP5MG and NSF and ATP5PD and ATP5PB and ATP5MF and ATP5MC3 and ATP5PF and ATP5ME) or (ATP5MC2 and NSF and ATP5PB and ATP5PD and ATP5ME and ATP5MG and ATP5MF and ATP5PF) or (NSF and ATP5PF and ATP5PD and ATP5ME and ATP5MC3 and ATP5PB and ATP5MG and ATP5MF) or (ATP5MC2 and NSF and ATP5MF and ATP5PF and ATP5PD and ATP5ME and ATP5PB and ATP5MG) or (NSF and ATP5PB and ATP5PD and ATP5ME and ATP5MG and ATP5MC2 and ATP5PF and ATP5MF) or (ATP5MG and NSF and ATP5MC1 and ATP5PD and ATP5PF and ATP5MF and ATP5ME and ATP5PB) or (ATP5MC2 and NSF and ATP5PD and ATP5ME and ATP5PB and ATP5MG and ATP5MF and ATP5PF) or (NSF and ATP5PB and ATP5PD and ATP5PF and ATP5ME and ATP5MG and ATP5MC3 and ATP5MF) or (NSF and ATP5MF and ATP5PB and ATP5PF and ATP5PD and ATP5ME and ATP5MG and ATP5MC2) or (NSF and ATP5MF and ATP5PD and ATP5PF and ATP5ME and ATP5PB and ATP5MG and ATP5MC2) or (NSF and ATP5PD and ATP5PF and ATP5MC1 and ATP5ME and ATP5PB and ATP5MG and ATP5MF) or (ATP5MC3 and ATP5MG and NSF and ATP5PD and ATP5MF and ATP5PB and ATP5PF and ATP5ME) or (ATP5MG

Subsystem: Oxidative phosphorylation